DNA replication - Saccharolobus islandicus M.16.4
KEGG pathway sid03030
Organism: Saccharolobus islandicus M.16.4 (Prokaryotes > Archaea > Thermoproteota > Saccharolobus)
Derived from the reference map by orthology, which does not show that the pathway is active here.
Class: Genetic Information Processing > Replication and repair

A complex network of interacting proteins and enzymes is required for DNA replication. Generally, DNA replication follows a multistep enzymatic pathway. At the DNA replication fork, a DNA helicase (DnaB or MCM complex) precedes the DNA synthetic machinery and unwinds the duplex parental DNA in cooperation with the SSB or RPA. On the leading strand, replication occurs continuously in a 5 to 3 direction, whereas on the lagging strand, DNA replication occurs discontinuously by synthesis and joining of short Okazaki fragments. In prokaryotes, the leading strand replication apparatus consists of a DNA polymerase (pol III core), a sliding clamp (beta), and a clamp loader (gamma delta complex). The DNA primase (DnaG) is needed to form RNA primers. Normally, during replication of the lagging-strand DNA template, an RNA primer is removed either by an RNase H or by the 5 to 3 exonuclease activity of DNA pol I, and the DNA ligase joins the Okazaki fragments. In eukaryotes, three DNA polymerases (alpha, delta, and epsilon) have been identified. DNA primase forms a permanent complex with DNA polymerase alpha. PCNA and RFC function as a clamp and a clamp loader. FEN 1 and RNase H1 remove the RNA from the Okazaki fragments and DNA ligase I joins the DNA.

Genes:
- M164_2048: TOPRIM domain protein [K02316; EC 2.7.7.101]
- M164_0197: ribonuclease HII [K03470; EC 3.1.26.4]
- M164_1573: DNA polymerase B region [K02319; EC 2.7.7.7]
- M164_2047: DNA polymerase B exonuclease [K02319; EC 2.7.7.7]
- M164_0814: DNA polymerase B region [K02319; EC 2.7.7.7]
- M164_1359: MCM family protein [K10726; EC 5.6.2.3]
- M164_1162: DNA primase small subunit [K02683; EC 2.7.7.102]
- M164_1568: DNA primase, large subunit [K18882]
- M164_1745: proliferating cell nuclear antigen PcnA [K04802]
- M164_1163: proliferating cell nuclear antigen PcnA [K04802]
- M164_1753: proliferating cell nuclear antigen protein-like protein [K04802]
- M164_1366: Replication factor C [K04801]
- M164_1365: AAA ATPase central domain protein [K04800]
- M164_1965: XPG I domain protein [K04799; EC 3.1.-.-]
- M164_1953: DNA ligase I, ATP-dependent Dnl1 [K10747; EC 6.5.1.1, 6.5.1.6, 6.5.1.7]
